Alternate Carbon Metabolism in Rothia dentocariosa ATCC 17931
Subsystem of KBase model GCF_000164695.2, a genome-scale metabolic model of Rothia dentocariosa ATCC 17931. It holds 6 reactions and 4 genes.
The model file names no subsystems; reactions are grouped by the subsystem or pathway that their identifiers have in BiGG, VMH, KEGG or MetaCyc, so a group may be only a fragment of its pathway.

reaction | equation | compartment | EC | gene rule | PMID
Acetyl-CoA:maltose O-acetyltransferase | Acetyl-CoA + Maltose => CoA + Acetyl-maltose | cytosol | 2.3.1.79 | HMPREF0733_RS10770 | -
Arbutin 6-phosphate glucohydrolase | H2O + Arbutin-6P <=> D-glucose-6-phosphate + Quinol | cytosol | 3.2.1.86 | HMPREF0733_RS09785 | -
Maltodextrin glucosidase (maltoheptaose) | H2O + Maltoheptaose <=> D-Glucose + Maltohexaose | cytosol | - | HMPREF0733_RS01040 and HMPREF0733_RS01035 | -
Maltodextrin glucosidase (maltopentaose) | H2O + Maltopentaose <=> D-Glucose + Maltotetraose | cytosol | - | HMPREF0733_RS01040 and HMPREF0733_RS01035 | -
Maltodextrin glucosidase (maltohexaose) | H2O + Maltohexaose <=> D-Glucose + Maltopentaose | cytosol | - | HMPREF0733_RS01040 and HMPREF0733_RS01035 | -
Maltodextrin glucosidase (maltotetraose) | H2O + Maltotetraose <=> D-Glucose + Amylotriose | cytosol | - | HMPREF0733_RS01040 and HMPREF0733_RS01035 | -